One subsystem of Path2Models BMID000000140571, a genome-scale metabolic model of Runella slithyformis (strain ATCC 29530 / DSM 19594 / LMG 11500 / NCIMB 11436 / LSU 4): 2 reactions and 2 genes.
The model assigns no subsystems; reactions are grouped by the KEGG pathway of their KEGG reaction, so a group may be only a fragment of its pathway. Arrows are two-way because the pipeline did not curate directions.

1. R05506, EC 2.3.1.-, 2.3.1.16
   CoA + 3-oxo-3-phenylpropionyl-CoA <-> acetyl-CoA(4-) + benzoyl-CoA  (intracellular)
   Genes: Runsl_0602

2. R05440, EC 1.14.12.-
   H(+) + NADH(2-) + ethylbenzene + dioxygen <-> cis-1,2-dihydro-3-ethylcatechol + NAD(+)  (intracellular)
   Genes: Runsl_0438

Subsystem: Ethylbenzene degradation